Glycine and Serine Metabolism in Saccharomyces cerevisiae S288C
Subsystem of S. cerevisiae iND750 (saragcorreia/consensus_tsmm), a genome-scale metabolic model of Saccharomyces cerevisiae S288C. It holds 20 reactions and 20 genes.

1. alanine-glyoxylate transaminase, EC 2.6.1.44
   L-Alanine + Glyoxylate <=> Glycine + Pyruvate  (cytosol)
   Genes: AGX1 [YFL030W]

2. glycine hydroxymethyltransferase, reversible, EC 2.1.2.1
   L-Serine + 5,6,7,8-Tetrahydrofolate <=> Glycine + H2O + 5,10-Methylenetetrahydrofolate  (cytosol)
   Genes: SHM2 [YLR058C]

3. Glycyl-tRNA synthetase, EC 6.1.1.14
   ATP + Glycine + tRNA(Gly) => AMP + Glycyl-tRNA(Gly) + Diphosphate  (cytosol)
   Genes: (GRS2 [YPR081C]) or (GRS1 [YBR121C])

4. glycine hydroxymethyltransferase, reversible, mitochondrial, EC 2.1.2.1
   L-Serine + 5,6,7,8-Tetrahydrofolate <=> Glycine + H2O + 5,10-Methylenetetrahydrofolate  (mitochondria)
   Genes: SHM1 [YBR263W]

5. glycine-cleavage complex (lipoamide), mitochondrial, EC 1.4.4.2
   Glycine + H+ + Lipoamide <=> S-aminomethyldihydrolipoamide + CO2  (mitochondria)
   Genes: (GCV1 [YDR019C]) and (GCV2 [YMR189W]) and (LPD1 [YFL018C]) and (GCV3 [YAL044C])

6. glycine-cleavage system (lipoamide) irreversible, mitochondrial, EC 2.1.2.10
   S-aminomethyldihydrolipoamide + 5,6,7,8-Tetrahydrofolate => Dihydrolipoamide + 5,10-Methylenetetrahydrofolate + Ammonium  (mitochondria)
   Genes: (GCV1 [YDR019C]) and (GCV2 [YMR189W]) and (LPD1 [YFL018C]) and (GCV3 [YAL044C])

7. glycine-cleavage complex (lipoamide), mitochondrial, EC 1.8.1.4
   Dihydrolipoamide + Nicotinamide adenine dinucleotide <=> H+ + Lipoamide + Nicotinamide adenine dinucleotide - reduced  (mitochondria)
   Genes: (GCV2 [YMR189W]) and (GCV1 [YDR019C]) and (LPD1 [YFL018C]) and (GCV3 [YAL044C])

8. glycine-cleavage complex (lipoylprotein), mitochondrial, EC 1.4.4.2
   Glycine + H+ + Lipoylprotein <=> S-Aminomethyldihydrolipoylprotein + CO2  (mitochondria)
   Genes: (GCV2 [YMR189W]) and (GCV1 [YDR019C]) and (LPD1 [YFL018C]) and (GCV3 [YAL044C])

9. glycine-cleavage complex (lipoylprotein) irreversible, mitochondrial, EC 2.1.2.10
   S-Aminomethyldihydrolipoylprotein + 5,6,7,8-Tetrahydrofolate => Dihydrolipolprotein + 5,10-Methylenetetrahydrofolate + Ammonium  (mitochondria)
   Genes: (GCV1 [YDR019C]) and (GCV2 [YMR189W]) and (LPD1 [YFL018C]) and (GCV3 [YAL044C])

10. glycine-cleavage complex (lipoylprotein), mitochondrial, EC 1.8.1.4
   Dihydrolipolprotein + Nicotinamide adenine dinucleotide <=> H+ + Lipoylprotein + Nicotinamide adenine dinucleotide - reduced  (mitochondria)
   Genes: (GCV2 [YMR189W]) and (GCV1 [YDR019C]) and (LPD1 [YFL018C]) and (GCV3 [YAL044C])

11. glycine cleavage system, mitochondrial, EC 2.1.2.10
   Glycine + Nicotinamide adenine dinucleotide + 5,6,7,8-Tetrahydrofolate => CO2 + 5,10-Methylenetetrahydrofolate + Nicotinamide adenine dinucleotide - reduced + Ammonium  (mitochondria)
   Genes: (GCV2 [YMR189W]) and (LPD1 [YFL018C]) and (GCV1 [YDR019C]) and (GCV3 [YAL044C])

12. homoserine dehydrogenase (NADH), irreversible, EC 1.1.1.3
   L-Aspartate 4-semialdehyde + H+ + Nicotinamide adenine dinucleotide - reduced => L-Homoserine + Nicotinamide adenine dinucleotide  (cytosol)
   Genes: HOM6 [YJR139C]

13. homoserine kinase, EC 2.7.1.39
   ATP + L-Homoserine => ADP + H+ + O-Phospho-L-homoserine  (cytosol)
   Genes: THR1 [YHR025W]

14. homoserine dehydrogenase (NADP), irreversible, EC 1.1.1.3
   L-Aspartate 4-semialdehyde + H+ + Nicotinamide adenine dinucleotide phosphate - reduced => L-Homoserine + Nicotinamide adenine dinucleotide phosphate  (cytosol)
   Genes: HOM6 [YJR139C]

15. phosphoglycerate dehydrogenase, EC 1.1.1.95
   3-Phospho-D-glycerate + Nicotinamide adenine dinucleotide => 3-Phosphohydroxypyruvate + H+ + Nicotinamide adenine dinucleotide - reduced  (cytosol)
   Genes: (SER3 [YER081W]) or (SER33 [YIL074C])

16. phosphoserine transaminase, EC 2.6.1.52
   3-Phosphohydroxypyruvate + L-Glutamate => 2-Oxoglutarate + O-Phospho-L-serine  (cytosol)
   Genes: SER1 [YOR184W]

17. phosphoserine phosphatase (L-serine), EC 3.1.3.3
   H2O + O-Phospho-L-serine => Phosphate + L-Serine  (cytosol)
   Genes: SER2 [YGR208W]

18. cystathionine beta-synthase, EC 4.2.1.22
   L-Homocysteine + L-Serine => L-Cystathionine + H2O  (cytosol)
   Genes: CYS4 [YGR155W]

19. L-serine deaminase, EC 4.3.1.17
   L-Serine => Ammonium + Pyruvate  (cytosol)
   Genes: (CHA1 [YCL064C]) or (SDL1 [YIL168W])

20. Seryl-tRNA synthetase, EC 6.1.1.11
   ATP + L-Serine + tRNA(Ser) => AMP + Diphosphate + L-Seryl-tRNA(Ser)  (cytosol)
   Genes: (DIA4 [YHR011W]) or (SES1 [YDR023W])